arsenate detoxification I in an organism or community that the file does not name
Subsystem of Mada106 (Talon-Jost/SynCom), a genome-scale metabolic model of an organism or community that the file does not name. It holds 3 reactions and 20 genes.

- H2O + ATP => Phosphate + H+ + ADP in the cytosol. ATP phosphohydrolase (protein-secreting) (EC 7.1.2.2, 3.6.3.14), encoded by (gnl_DSMZ_unitig_0_quiver_consensus_835755_837389 and gnl_DSMZ_unitig_0_quiver_consensus_838410_839861) or gnl_DSMZ_unitig_0_quiver_consensus_1295933_1297354 or gnl_DSMZ_unitig_0_quiver_consensus_262948_262172 or gnl_DSMZ_unitig_0_quiver_consensus_2793258_2794313 or gnl_DSMZ_unitig_0_quiver_consensus_589560_590696 or gnl_DSMZ_unitig_0_quiver_consensus_851419_853269.
- H2O [cytosol] + ATP [cytosol] + Phosphate [extracellular space] => 2 Phosphate [cytosol] + H+ [cytosol] + ADP [cytosol]. phosphate-transporting ATPase (EC 3.6.3.27, 3.A.1.7.-, 7.3.2.1), encoded by gnl_DSMZ_unitig_0_quiver_consensus_1024189_1025256 or gnl_DSMZ_unitig_0_quiver_consensus_1684971_1683982 or gnl_DSMZ_unitig_0_quiver_consensus_262948_262172 or gnl_DSMZ_unitig_0_quiver_consensus_2793264_2794337.
- H2O [cytosol] + ATP [cytosol] + fe3 [extracellular space] => Phosphate [cytosol] + H+ [cytosol] + ADP [cytosol] + fe3 [cytosol]. ATP phosphohydrolase (ferric-ion-transporting) (EC 3.6.3.30, 7.2.2.e), encoded by gnl_DSMZ_unitig_0_quiver_consensus_1338503_1337493 or gnl_DSMZ_unitig_0_quiver_consensus_1653678_1652221 or gnl_DSMZ_unitig_0_quiver_consensus_2089178_2089927 or gnl_DSMZ_unitig_0_quiver_consensus_2628142_2626565 or gnl_DSMZ_unitig_0_quiver_consensus_2793252_2794196 or gnl_DSMZ_unitig_0_quiver_consensus_2921450_2923654 or gnl_DSMZ_unitig_0_quiver_consensus_446044_447285 or gnl_DSMZ_unitig_0_quiver_consensus_664114_663104 or gnl_DSMZ_unitig_0_quiver_consensus_665526_664117 or gnl_DSMZ_unitig_0_quiver_consensus_666628_665627.

Genes: gnl_DSMZ_unitig_0_quiver_consensus_835755_837389, gnl_DSMZ_unitig_0_quiver_consensus_838410_839861, gnl_DSMZ_unitig_0_quiver_consensus_1295933_1297354, gnl_DSMZ_unitig_0_quiver_consensus_262948_262172, gnl_DSMZ_unitig_0_quiver_consensus_2793258_2794313, gnl_DSMZ_unitig_0_quiver_consensus_589560_590696, gnl_DSMZ_unitig_0_quiver_consensus_851419_853269, gnl_DSMZ_unitig_0_quiver_consensus_1024189_1025256, gnl_DSMZ_unitig_0_quiver_consensus_1684971_1683982, gnl_DSMZ_unitig_0_quiver_consensus_2793264_2794337, gnl_DSMZ_unitig_0_quiver_consensus_1338503_1337493, gnl_DSMZ_unitig_0_quiver_consensus_1653678_1652221, gnl_DSMZ_unitig_0_quiver_consensus_2089178_2089927, gnl_DSMZ_unitig_0_quiver_consensus_2628142_2626565, gnl_DSMZ_unitig_0_quiver_consensus_2793252_2794196, gnl_DSMZ_unitig_0_quiver_consensus_2921450_2923654, gnl_DSMZ_unitig_0_quiver_consensus_446044_447285, gnl_DSMZ_unitig_0_quiver_consensus_664114_663104, gnl_DSMZ_unitig_0_quiver_consensus_665526_664117, gnl_DSMZ_unitig_0_quiver_consensus_666628_665627